AGORA2 Escherichia coli KTE153: Benzoate degradation
Organism: Escherichia coli KTE153
3 reactions and 2 genes.

reaction | equation | compartment | EC | gene rule | PMID
3-oxoadipyl-CoA thiolase | CoA + 3-Oxoadipyl-CoA => Acetyl-CoA + Succinyl-CoA | cytosol | 2.3.1.174 | - | -
1,2-dihydrodihydroxybenzoate dehydrogenase | cis-1,2-dihydroxycyclohexa-3,5-diene-1-carboxylate + NAD+ => Catechol + CO2 + H+ + NADH | cytosol | 1.3.1.25 | WP_000347672.1 | -
benzoylformate carboxy-lyase | Benzoylformate + H+ <=> Benzaldehyde + CO2 | cytosol | - | WKA_RS0123760 | -

Genes: WP_000347672.1, WKA_RS0123760